KBase model GCF_000230895.2: Pentose phosphate pathway
Organism: Mycolicibacterium rhodesiae NBB3
16 reactions and 19 genes.
The model file names no subsystems; reactions are grouped by the subsystem or pathway that their identifiers have in BiGG, VMH, KEGG or MetaCyc, so a group may be only a fragment of its pathway.

- NAD + beta-D-Glucose ⇌ NADH + H+ + Gluconolactone in the cytosol. beta-D-Glucose:NAD+ 1-oxoreductase (EC 1.1.1.118, 1.1.1.47), encoded by MYCRHN_RS00265.
- NADP + beta-D-Glucose ⇌ NADPH + H+ + Gluconolactone in the cytosol. beta-D-Glucose:NADP+ 1-oxoreductase (EC 1.1.1.119, 1.1.1.47), encoded by MYCRHN_RS00265.
- H2O + Gluconolactone → H+ + GLCN in the cytosol. D-Glucono-1,5-lactone lactonohydrolase (EC 3.1.1.17), encoded by MYCRHN_RS28085.
- ATP + GLCN ⇌ ADP + H+ + 6-Phospho-D-gluconate in the cytosol. ATP:D-Gluconate 6-phosphotransferase (EC 2.7.1.12), encoded by MYCRHN_RS24610.
- NADP + 6-Phospho-D-gluconate → NADPH + CO2 + D-Ribulose5-phosphate in the cytosol. 6-Phospho-D-gluconate:NADP+ 2-oxidoreductase (decarboxylating) (EC 1.1.1.351, 1.1.1.44), encoded by MYCRHN_RS16715 and MYCRHN_RS08925 and MYCRHN_RS23520.
- ribose-5-phosphate ⇌ D-Ribulose5-phosphate in the cytosol. D-ribose-5-phosphate aldose-ketose-isomerase (EC 5.3.1.6), encoded by MYCRHN_RS20090.
- D-Ribulose5-phosphate ⇌ D-Xylulose5-phosphate in the cytosol. D-Ribulose-5-phosphate 3-epimerase (EC 5.1.3.1), encoded by MYCRHN_RS26145.
- Phosphate + D-Xylulose5-phosphate → H2O + Glyceraldehyde3-phosphate + Acetylphosphate in the cytosol. D-Xylulose 5-phosphate D-glyceraldehyde-3-phosphate-lyase (adding phosphate; acetyl-phosphate-forming) (EC 4.1.2.22, 4.1.2.9), encoded by MYCRHN_RS13755 and MYCRHN_RS23635.
- Glyceraldehyde3-phosphate + Sedoheptulose7-phosphate ⇌ D-fructose-6-phosphate + D-Erythrose4-phosphate in the cytosol. sedoheptulose-7-phosphate:D-glyceraldehyde-3-phosphate glyceronetransferase (EC 2.2.1.2), encoded by MYCRHN_RS25950 and MYCRHN_RS00915.
- deoxyribose-5-phosphate ⇌ Acetaldehyde + Glyceraldehyde3-phosphate in the cytosol. 2-deoxy-D-ribose-5-phosphate acetaldehyde-lyase (D-glyceraldehyde-3-phosphate-forming) (EC 4.1.2.4), encoded by MYCRHN_RS05715.
- Glyceraldehyde3-phosphate + Sedoheptulose7-phosphate ⇌ ribose-5-phosphate + D-Xylulose5-phosphate in the cytosol. Sedoheptulose-7-phosphate:D-glyceraldehyde-3-phosphate glycolaldehyde transferase (EC 2.2.1.1), encoded by MYCRHN_RS25945.
- ATP + D-Ribose ⇌ ADP + H+ + ribose-5-phosphate in the cytosol. ATP:D-ribose 5-phosphotransferase (EC 2.7.1.15), encoded by MYCRHN_RS20595.
- ATP + ribose-5-phosphate ⇌ AMP + H+ + PRPP in the cytosol. ATP:D-ribose-5-phosphate diphosphotransferase (EC 2.7.6.1), encoded by MYCRHN_RS16620.
- ADP + H+ + deoxyribose-5-phosphate ⇌ ATP + Thyminose in the cytosol. Deoxyribokinase (EC 2.7.1.15), encoded by MYCRHN_RS20595.
- NADP + beta-D-Glucose 6-phosphate ⇌ NADPH + H+ + 6-phospho-D-glucono-1-5-lactone in the cytosol. beta-D-Glucose-6-phosphate:NADP+ 1-oxoreductase (EC 1.1.1.49), encoded by MYCRHN_RS25955 and MYCRHN_RS16720.
- H2O + 6-phospho-D-glucono-1-5-lactone → H+ + 6-Phospho-D-gluconate in the cytosol. 6-Phospho-D-glucono-1,5-lactone lactonohydrolase (EC 3.1.1.31), encoded by MYCRHN_RS25965.

Genes: MYCRHN_RS00265, MYCRHN_RS20090, MYCRHN_RS20595, MYCRHN_RS26145, MYCRHN_RS25965, MYCRHN_RS25950, MYCRHN_RS00915, MYCRHN_RS05715, MYCRHN_RS16620, MYCRHN_RS16715, MYCRHN_RS08925, MYCRHN_RS23520, MYCRHN_RS13755, MYCRHN_RS23635, MYCRHN_RS25945, MYCRHN_RS24610, MYCRHN_RS25955, MYCRHN_RS16720, MYCRHN_RS28085